ecModel_batch (SysBioChalmers/EnzymeConstrained_humanModels): Estrogen metabolism (part 7 of 8)
Organism: Homo sapiens
1533 reactions and 81 genes.

1153. (reversible) (No9)
   2.8935e-08 prot_P21266 [extracellular] + pmet_HMR_2097_REV [endoplasmic reticulum] → 17beta-estradiol-3,4-quinone [endoplasmic reticulum] + GSH [endoplasmic reticulum]
   Genes: GSTM3

1154. (reversible) (No10)
   2.8935e-08 prot_O14880 [extracellular] + pmet_HMR_2097_REV [endoplasmic reticulum] → 17beta-estradiol-3,4-quinone [endoplasmic reticulum] + GSH [endoplasmic reticulum]
   Genes: MGST3

1155. (reversible) (No11)
   2.8935e-08 prot_P78417 [extracellular] + pmet_HMR_2097_REV [endoplasmic reticulum] → 17beta-estradiol-3,4-quinone [endoplasmic reticulum] + GSH [endoplasmic reticulum]
   Genes: GSTO1

1156. (reversible) (No12)
   2.8935e-08 prot_O60760 [extracellular] + pmet_HMR_2097_REV [endoplasmic reticulum] → 17beta-estradiol-3,4-quinone [endoplasmic reticulum] + GSH [endoplasmic reticulum]
   Genes: HPGDS

1157. (reversible) (No13)
   2.8935e-08 prot_Q03013 [extracellular] + pmet_HMR_2097_REV [endoplasmic reticulum] → 17beta-estradiol-3,4-quinone [endoplasmic reticulum] + GSH [endoplasmic reticulum]
   Genes: GSTM4

1158. (reversible) (No14)
   2.8935e-08 prot_O15217 [extracellular] + pmet_HMR_2097_REV [endoplasmic reticulum] → 17beta-estradiol-3,4-quinone [endoplasmic reticulum] + GSH [endoplasmic reticulum]
   Genes: GSTA4

1159. (reversible) (No15)
   2.8935e-08 prot_Q16772 [extracellular] + pmet_HMR_2097_REV [endoplasmic reticulum] → 17beta-estradiol-3,4-quinone [endoplasmic reticulum] + GSH [endoplasmic reticulum]
   Genes: GSTA3

1160. (reversible) (No16)
   2.8935e-08 prot_Q7RTV2 [extracellular] + pmet_HMR_2097_REV [endoplasmic reticulum] → 17beta-estradiol-3,4-quinone [endoplasmic reticulum] + GSH [endoplasmic reticulum]
   Genes: GSTA5

1161. (reversible) (No17)
   2.8935e-08 prot_Q9Y2Q3 [extracellular] + pmet_HMR_2097_REV [endoplasmic reticulum] → 17beta-estradiol-3,4-quinone [endoplasmic reticulum] + GSH [endoplasmic reticulum]
   Genes: GSTK1

1162. (reversible) (No18)
   2.8935e-08 prot_P28161 [extracellular] + pmet_HMR_2097_REV [endoplasmic reticulum] → 17beta-estradiol-3,4-quinone [endoplasmic reticulum] + GSH [endoplasmic reticulum]
   Genes: GSTM2

1163. (reversible) (No19)
   2.8935e-08 prot_P08263 [extracellular] + pmet_HMR_2097_REV [endoplasmic reticulum] → 17beta-estradiol-3,4-quinone [endoplasmic reticulum] + GSH [endoplasmic reticulum]
   Genes: GSTA1

1164. (reversible) (No20)
   2.8935e-08 prot_P09210 [extracellular] + pmet_HMR_2097_REV [endoplasmic reticulum] → 17beta-estradiol-3,4-quinone [endoplasmic reticulum] + GSH [endoplasmic reticulum]
   Genes: GSTA2

1165. (reversible) (No21)
   2.8935e-08 prot_P30711 [extracellular] + pmet_HMR_2097_REV [endoplasmic reticulum] → 17beta-estradiol-3,4-quinone [endoplasmic reticulum] + GSH [endoplasmic reticulum]
   Genes: GSTT1

1166. (No2)
   2.0276e-07 prot_Q9H4Y5 [extracellular] + pmet_HMR_2097 [endoplasmic reticulum] → 4-hydroxy-17beta-estradiol-2-S-glutathione [endoplasmic reticulum]
   Genes: GSTO2

1167. (No3)
   2.0276e-07 prot_P09211 [extracellular] + pmet_HMR_2097 [endoplasmic reticulum] → 4-hydroxy-17beta-estradiol-2-S-glutathione [endoplasmic reticulum]
   Genes: GSTP1

1168. (No4)
   2.0276e-07 prot_Q99735 [extracellular] + pmet_HMR_2097 [endoplasmic reticulum] → 4-hydroxy-17beta-estradiol-2-S-glutathione [endoplasmic reticulum]
   Genes: MGST2

1169. (No5)
   2.0276e-07 prot_O43708 [extracellular] + pmet_HMR_2097 [endoplasmic reticulum] → 4-hydroxy-17beta-estradiol-2-S-glutathione [endoplasmic reticulum]
   Genes: GSTZ1

1170. (No6)
   2.0276e-07 prot_P0CG30 [extracellular] + pmet_HMR_2097 [endoplasmic reticulum] → 4-hydroxy-17beta-estradiol-2-S-glutathione [endoplasmic reticulum]
   Genes: GSTT2B

1171. (No7)
   2.0276e-07 prot_P09488 [extracellular] + pmet_HMR_2097 [endoplasmic reticulum] → 4-hydroxy-17beta-estradiol-2-S-glutathione [endoplasmic reticulum]
   Genes: GSTM1

1172. (No8)
   2.0276e-07 prot_P46439 [extracellular] + pmet_HMR_2097 [endoplasmic reticulum] → 4-hydroxy-17beta-estradiol-2-S-glutathione [endoplasmic reticulum]
   Genes: GSTM5

1173. (No9)
   2.0276e-07 prot_P21266 [extracellular] + pmet_HMR_2097 [endoplasmic reticulum] → 4-hydroxy-17beta-estradiol-2-S-glutathione [endoplasmic reticulum]
   Genes: GSTM3

1174. (No10)
   2.0276e-07 prot_O14880 [extracellular] + pmet_HMR_2097 [endoplasmic reticulum] → 4-hydroxy-17beta-estradiol-2-S-glutathione [endoplasmic reticulum]
   Genes: MGST3

1175. (No11)
   2.0276e-07 prot_P78417 [extracellular] + pmet_HMR_2097 [endoplasmic reticulum] → 4-hydroxy-17beta-estradiol-2-S-glutathione [endoplasmic reticulum]
   Genes: GSTO1

1176. (No12)
   2.0276e-07 prot_O60760 [extracellular] + pmet_HMR_2097 [endoplasmic reticulum] → 4-hydroxy-17beta-estradiol-2-S-glutathione [endoplasmic reticulum]
   Genes: HPGDS

1177. (No13)
   2.0276e-07 prot_Q03013 [extracellular] + pmet_HMR_2097 [endoplasmic reticulum] → 4-hydroxy-17beta-estradiol-2-S-glutathione [endoplasmic reticulum]
   Genes: GSTM4

1178. (No14)
   2.0276e-07 prot_O15217 [extracellular] + pmet_HMR_2097 [endoplasmic reticulum] → 4-hydroxy-17beta-estradiol-2-S-glutathione [endoplasmic reticulum]
   Genes: GSTA4

1179. (No15)
   2.0276e-07 prot_Q16772 [extracellular] + pmet_HMR_2097 [endoplasmic reticulum] → 4-hydroxy-17beta-estradiol-2-S-glutathione [endoplasmic reticulum]
   Genes: GSTA3

1180. (No16)
   2.0276e-07 prot_Q7RTV2 [extracellular] + pmet_HMR_2097 [endoplasmic reticulum] → 4-hydroxy-17beta-estradiol-2-S-glutathione [endoplasmic reticulum]
   Genes: GSTA5

1181. (No17)
   2.0276e-07 prot_Q9Y2Q3 [extracellular] + pmet_HMR_2097 [endoplasmic reticulum] → 4-hydroxy-17beta-estradiol-2-S-glutathione [endoplasmic reticulum]
   Genes: GSTK1

1182. (No18)
   2.0276e-07 prot_P28161 [extracellular] + pmet_HMR_2097 [endoplasmic reticulum] → 4-hydroxy-17beta-estradiol-2-S-glutathione [endoplasmic reticulum]
   Genes: GSTM2

1183. (No19)
   2.0276e-07 prot_P08263 [extracellular] + pmet_HMR_2097 [endoplasmic reticulum] → 4-hydroxy-17beta-estradiol-2-S-glutathione [endoplasmic reticulum]
   Genes: GSTA1

1184. (No20)
   2.0276e-07 prot_P09210 [extracellular] + pmet_HMR_2097 [endoplasmic reticulum] → 4-hydroxy-17beta-estradiol-2-S-glutathione [endoplasmic reticulum]
   Genes: GSTA2

1185. (No21)
   2.0276e-07 prot_P30711 [extracellular] + pmet_HMR_2097 [endoplasmic reticulum] → 4-hydroxy-17beta-estradiol-2-S-glutathione [endoplasmic reticulum]
   Genes: GSTT1

1186. (No2)
   2.8935e-08 prot_Q9H4Y5 [extracellular] + pmet_HMR_2074 [endoplasmic reticulum] → estrone-2,3-quinone [endoplasmic reticulum] + GSH [endoplasmic reticulum]
   Genes: GSTO2

1187. (No3)
   2.8935e-08 prot_P09211 [extracellular] + pmet_HMR_2074 [endoplasmic reticulum] → estrone-2,3-quinone [endoplasmic reticulum] + GSH [endoplasmic reticulum]
   Genes: GSTP1

1188. (No4)
   2.8935e-08 prot_Q99735 [extracellular] + pmet_HMR_2074 [endoplasmic reticulum] → estrone-2,3-quinone [endoplasmic reticulum] + GSH [endoplasmic reticulum]
   Genes: MGST2

1189. (No5)
   2.8935e-08 prot_O43708 [extracellular] + pmet_HMR_2074 [endoplasmic reticulum] → estrone-2,3-quinone [endoplasmic reticulum] + GSH [endoplasmic reticulum]
   Genes: GSTZ1

1190. (No6)
   2.8935e-08 prot_P0CG30 [extracellular] + pmet_HMR_2074 [endoplasmic reticulum] → estrone-2,3-quinone [endoplasmic reticulum] + GSH [endoplasmic reticulum]
   Genes: GSTT2B

1191. (No7)
   2.8935e-08 prot_P09488 [extracellular] + pmet_HMR_2074 [endoplasmic reticulum] → estrone-2,3-quinone [endoplasmic reticulum] + GSH [endoplasmic reticulum]
   Genes: GSTM1

1192. (No8)
   2.8935e-08 prot_P46439 [extracellular] + pmet_HMR_2074 [endoplasmic reticulum] → estrone-2,3-quinone [endoplasmic reticulum] + GSH [endoplasmic reticulum]
   Genes: GSTM5

1193. (No9)
   2.8935e-08 prot_P21266 [extracellular] + pmet_HMR_2074 [endoplasmic reticulum] → estrone-2,3-quinone [endoplasmic reticulum] + GSH [endoplasmic reticulum]
   Genes: GSTM3

1194. (No10)
   2.8935e-08 prot_O14880 [extracellular] + pmet_HMR_2074 [endoplasmic reticulum] → estrone-2,3-quinone [endoplasmic reticulum] + GSH [endoplasmic reticulum]
   Genes: MGST3

1195. (No11)
   2.8935e-08 prot_P78417 [extracellular] + pmet_HMR_2074 [endoplasmic reticulum] → estrone-2,3-quinone [endoplasmic reticulum] + GSH [endoplasmic reticulum]
   Genes: GSTO1

1196. (No12)
   2.8935e-08 prot_O60760 [extracellular] + pmet_HMR_2074 [endoplasmic reticulum] → estrone-2,3-quinone [endoplasmic reticulum] + GSH [endoplasmic reticulum]
   Genes: HPGDS

1197. (No13)
   2.8935e-08 prot_Q03013 [extracellular] + pmet_HMR_2074 [endoplasmic reticulum] → estrone-2,3-quinone [endoplasmic reticulum] + GSH [endoplasmic reticulum]
   Genes: GSTM4

1198. (No14)
   2.8935e-08 prot_O15217 [extracellular] + pmet_HMR_2074 [endoplasmic reticulum] → estrone-2,3-quinone [endoplasmic reticulum] + GSH [endoplasmic reticulum]
   Genes: GSTA4

1199. (No15)
   2.8935e-08 prot_Q16772 [extracellular] + pmet_HMR_2074 [endoplasmic reticulum] → estrone-2,3-quinone [endoplasmic reticulum] + GSH [endoplasmic reticulum]
   Genes: GSTA3

1200. (No16)
   2.8935e-08 prot_Q7RTV2 [extracellular] + pmet_HMR_2074 [endoplasmic reticulum] → estrone-2,3-quinone [endoplasmic reticulum] + GSH [endoplasmic reticulum]
   Genes: GSTA5

1201. (No17)
   2.8935e-08 prot_Q9Y2Q3 [extracellular] + pmet_HMR_2074 [endoplasmic reticulum] → estrone-2,3-quinone [endoplasmic reticulum] + GSH [endoplasmic reticulum]
   Genes: GSTK1

1202. (No18)
   2.8935e-08 prot_P28161 [extracellular] + pmet_HMR_2074 [endoplasmic reticulum] → estrone-2,3-quinone [endoplasmic reticulum] + GSH [endoplasmic reticulum]
   Genes: GSTM2

1203. (No19)
   2.8935e-08 prot_P08263 [extracellular] + pmet_HMR_2074 [endoplasmic reticulum] → estrone-2,3-quinone [endoplasmic reticulum] + GSH [endoplasmic reticulum]
   Genes: GSTA1

1204. (No20)
   2.8935e-08 prot_P09210 [extracellular] + pmet_HMR_2074 [endoplasmic reticulum] → estrone-2,3-quinone [endoplasmic reticulum] + GSH [endoplasmic reticulum]
   Genes: GSTA2

1205. (No21)
   2.8935e-08 prot_P30711 [extracellular] + pmet_HMR_2074 [endoplasmic reticulum] → estrone-2,3-quinone [endoplasmic reticulum] + GSH [endoplasmic reticulum]
   Genes: GSTT1

1206. (reversible) (No2)
   2.0276e-07 prot_Q9H4Y5 [extracellular] + pmet_HMR_2074_REV [endoplasmic reticulum] → 2-hydroxyestrone-4-S-glutathione [endoplasmic reticulum]
   Genes: GSTO2

1207. (reversible) (No3)
   2.0276e-07 prot_P09211 [extracellular] + pmet_HMR_2074_REV [endoplasmic reticulum] → 2-hydroxyestrone-4-S-glutathione [endoplasmic reticulum]
   Genes: GSTP1

1208. (reversible) (No4)
   2.0276e-07 prot_Q99735 [extracellular] + pmet_HMR_2074_REV [endoplasmic reticulum] → 2-hydroxyestrone-4-S-glutathione [endoplasmic reticulum]
   Genes: MGST2

1209. (reversible) (No5)
   2.0276e-07 prot_O43708 [extracellular] + pmet_HMR_2074_REV [endoplasmic reticulum] → 2-hydroxyestrone-4-S-glutathione [endoplasmic reticulum]
   Genes: GSTZ1

1210. (reversible) (No6)
   2.0276e-07 prot_P0CG30 [extracellular] + pmet_HMR_2074_REV [endoplasmic reticulum] → 2-hydroxyestrone-4-S-glutathione [endoplasmic reticulum]
   Genes: GSTT2B

1211. (reversible) (No7)
   2.0276e-07 prot_P09488 [extracellular] + pmet_HMR_2074_REV [endoplasmic reticulum] → 2-hydroxyestrone-4-S-glutathione [endoplasmic reticulum]
   Genes: GSTM1

1212. (reversible) (No8)
   2.0276e-07 prot_P46439 [extracellular] + pmet_HMR_2074_REV [endoplasmic reticulum] → 2-hydroxyestrone-4-S-glutathione [endoplasmic reticulum]
   Genes: GSTM5

1213. (reversible) (No9)
   2.0276e-07 prot_P21266 [extracellular] + pmet_HMR_2074_REV [endoplasmic reticulum] → 2-hydroxyestrone-4-S-glutathione [endoplasmic reticulum]
   Genes: GSTM3

1214. (reversible) (No10)
   2.0276e-07 prot_O14880 [extracellular] + pmet_HMR_2074_REV [endoplasmic reticulum] → 2-hydroxyestrone-4-S-glutathione [endoplasmic reticulum]
   Genes: MGST3

1215. (reversible) (No11)
   2.0276e-07 prot_P78417 [extracellular] + pmet_HMR_2074_REV [endoplasmic reticulum] → 2-hydroxyestrone-4-S-glutathione [endoplasmic reticulum]
   Genes: GSTO1

1216. (reversible) (No12)
   2.0276e-07 prot_O60760 [extracellular] + pmet_HMR_2074_REV [endoplasmic reticulum] → 2-hydroxyestrone-4-S-glutathione [endoplasmic reticulum]
   Genes: HPGDS

1217. (reversible) (No13)
   2.0276e-07 prot_Q03013 [extracellular] + pmet_HMR_2074_REV [endoplasmic reticulum] → 2-hydroxyestrone-4-S-glutathione [endoplasmic reticulum]
   Genes: GSTM4

1218. (reversible) (No14)
   2.0276e-07 prot_O15217 [extracellular] + pmet_HMR_2074_REV [endoplasmic reticulum] → 2-hydroxyestrone-4-S-glutathione [endoplasmic reticulum]
   Genes: GSTA4

1219. (reversible) (No15)
   2.0276e-07 prot_Q16772 [extracellular] + pmet_HMR_2074_REV [endoplasmic reticulum] → 2-hydroxyestrone-4-S-glutathione [endoplasmic reticulum]
   Genes: GSTA3

1220. (reversible) (No16)
   2.0276e-07 prot_Q7RTV2 [extracellular] + pmet_HMR_2074_REV [endoplasmic reticulum] → 2-hydroxyestrone-4-S-glutathione [endoplasmic reticulum]
   Genes: GSTA5

1221. (reversible) (No17)
   2.0276e-07 prot_Q9Y2Q3 [extracellular] + pmet_HMR_2074_REV [endoplasmic reticulum] → 2-hydroxyestrone-4-S-glutathione [endoplasmic reticulum]
   Genes: GSTK1

1222. (reversible) (No18)
   2.0276e-07 prot_P28161 [extracellular] + pmet_HMR_2074_REV [endoplasmic reticulum] → 2-hydroxyestrone-4-S-glutathione [endoplasmic reticulum]
   Genes: GSTM2

1223. (reversible) (No19)
   2.0276e-07 prot_P08263 [extracellular] + pmet_HMR_2074_REV [endoplasmic reticulum] → 2-hydroxyestrone-4-S-glutathione [endoplasmic reticulum]
   Genes: GSTA1

1224. (reversible) (No20)
   2.0276e-07 prot_P09210 [extracellular] + pmet_HMR_2074_REV [endoplasmic reticulum] → 2-hydroxyestrone-4-S-glutathione [endoplasmic reticulum]
   Genes: GSTA2

1225. (reversible) (No21)
   2.0276e-07 prot_P30711 [extracellular] + pmet_HMR_2074_REV [endoplasmic reticulum] → 2-hydroxyestrone-4-S-glutathione [endoplasmic reticulum]
   Genes: GSTT1

1226. (No2)
   2.8935e-08 prot_Q9H4Y5 [extracellular] + pmet_HMR_2070 [endoplasmic reticulum] → estrone-2,3-quinone [endoplasmic reticulum] + GSH [endoplasmic reticulum]
   Genes: GSTO2

1227. (No3)
   2.8935e-08 prot_P09211 [extracellular] + pmet_HMR_2070 [endoplasmic reticulum] → estrone-2,3-quinone [endoplasmic reticulum] + GSH [endoplasmic reticulum]
   Genes: GSTP1

1228. (No4)
   2.8935e-08 prot_Q99735 [extracellular] + pmet_HMR_2070 [endoplasmic reticulum] → estrone-2,3-quinone [endoplasmic reticulum] + GSH [endoplasmic reticulum]
   Genes: MGST2

1229. (No5)
   2.8935e-08 prot_O43708 [extracellular] + pmet_HMR_2070 [endoplasmic reticulum] → estrone-2,3-quinone [endoplasmic reticulum] + GSH [endoplasmic reticulum]
   Genes: GSTZ1

1230. (No6)
   2.8935e-08 prot_P0CG30 [extracellular] + pmet_HMR_2070 [endoplasmic reticulum] → estrone-2,3-quinone [endoplasmic reticulum] + GSH [endoplasmic reticulum]
   Genes: GSTT2B

1231. (No7)
   2.8935e-08 prot_P09488 [extracellular] + pmet_HMR_2070 [endoplasmic reticulum] → estrone-2,3-quinone [endoplasmic reticulum] + GSH [endoplasmic reticulum]
   Genes: GSTM1

1232. (No8)
   2.8935e-08 prot_P46439 [extracellular] + pmet_HMR_2070 [endoplasmic reticulum] → estrone-2,3-quinone [endoplasmic reticulum] + GSH [endoplasmic reticulum]
   Genes: GSTM5

1233. (No9)
   2.8935e-08 prot_P21266 [extracellular] + pmet_HMR_2070 [endoplasmic reticulum] → estrone-2,3-quinone [endoplasmic reticulum] + GSH [endoplasmic reticulum]
   Genes: GSTM3

1234. (No10)
   2.8935e-08 prot_O14880 [extracellular] + pmet_HMR_2070 [endoplasmic reticulum] → estrone-2,3-quinone [endoplasmic reticulum] + GSH [endoplasmic reticulum]
   Genes: MGST3

1235. (No11)
   2.8935e-08 prot_P78417 [extracellular] + pmet_HMR_2070 [endoplasmic reticulum] → estrone-2,3-quinone [endoplasmic reticulum] + GSH [endoplasmic reticulum]
   Genes: GSTO1

1236. (No12)
   2.8935e-08 prot_O60760 [extracellular] + pmet_HMR_2070 [endoplasmic reticulum] → estrone-2,3-quinone [endoplasmic reticulum] + GSH [endoplasmic reticulum]
   Genes: HPGDS

1237. (No13)
   2.8935e-08 prot_Q03013 [extracellular] + pmet_HMR_2070 [endoplasmic reticulum] → estrone-2,3-quinone [endoplasmic reticulum] + GSH [endoplasmic reticulum]
   Genes: GSTM4

1238. (No14)
   2.8935e-08 prot_O15217 [extracellular] + pmet_HMR_2070 [endoplasmic reticulum] → estrone-2,3-quinone [endoplasmic reticulum] + GSH [endoplasmic reticulum]
   Genes: GSTA4

1239. (No15)
   2.8935e-08 prot_Q16772 [extracellular] + pmet_HMR_2070 [endoplasmic reticulum] → estrone-2,3-quinone [endoplasmic reticulum] + GSH [endoplasmic reticulum]
   Genes: GSTA3

1240. (No16)
   2.8935e-08 prot_Q7RTV2 [extracellular] + pmet_HMR_2070 [endoplasmic reticulum] → estrone-2,3-quinone [endoplasmic reticulum] + GSH [endoplasmic reticulum]
   Genes: GSTA5

1241. (No17)
   2.8935e-08 prot_Q9Y2Q3 [extracellular] + pmet_HMR_2070 [endoplasmic reticulum] → estrone-2,3-quinone [endoplasmic reticulum] + GSH [endoplasmic reticulum]
   Genes: GSTK1

1242. (No18)
   2.8935e-08 prot_P28161 [extracellular] + pmet_HMR_2070 [endoplasmic reticulum] → estrone-2,3-quinone [endoplasmic reticulum] + GSH [endoplasmic reticulum]
   Genes: GSTM2

1243. (No19)
   2.8935e-08 prot_P08263 [extracellular] + pmet_HMR_2070 [endoplasmic reticulum] → estrone-2,3-quinone [endoplasmic reticulum] + GSH [endoplasmic reticulum]
   Genes: GSTA1

1244. (No20)
   2.8935e-08 prot_P09210 [extracellular] + pmet_HMR_2070 [endoplasmic reticulum] → estrone-2,3-quinone [endoplasmic reticulum] + GSH [endoplasmic reticulum]
   Genes: GSTA2

1245. (No21)
   2.8935e-08 prot_P30711 [extracellular] + pmet_HMR_2070 [endoplasmic reticulum] → estrone-2,3-quinone [endoplasmic reticulum] + GSH [endoplasmic reticulum]
   Genes: GSTT1

1246. (arm)
   2-hydroxyestrone-1-S-glutathione → pmet_HMR_2071  (peroxisome)
   Genes: MGST1 or GSTO2 or GSTP1 or MGST2 or GSTT2 or GSTZ1 or GSTT2B or GSTM1 or GSTM5 or GSTM3 or MGST3 or GSTO1 or HPGDS or GSTM4 or GSTA4 or GSTA3 or GSTA5 or GSTK1 or GSTM2 or GSTA1 or GSTA2 or GSTT1

1247. (No1)
   2.8935e-08 prot_P10620 [extracellular] + pmet_HMR_2071 [peroxisome] → estrone-2,3-quinone [peroxisome] + GSH [peroxisome]
   Genes: MGST1

1248. (reversible) (arm)
   estrone-2,3-quinone + GSH → pmet_HMR_2071_REV  (peroxisome)
   Genes: MGST1 or GSTO2 or GSTP1 or MGST2 or GSTT2 or GSTZ1 or GSTT2B or GSTM1 or GSTM5 or GSTM3 or MGST3 or GSTO1 or HPGDS or GSTM4 or GSTA4 or GSTA3 or GSTA5 or GSTK1 or GSTM2 or GSTA1 or GSTA2 or GSTT1

1249. (reversible) (No1)
   2.0276e-07 prot_P10620 [extracellular] + pmet_HMR_2071_REV [peroxisome] → 2-hydroxyestrone-1-S-glutathione [peroxisome]
   Genes: MGST1

1250. (reversible) (No2)
   2.0276e-07 prot_Q9H4Y5 [extracellular] + pmet_HMR_2071_REV [peroxisome] → 2-hydroxyestrone-1-S-glutathione [peroxisome]
   Genes: GSTO2

1251. (reversible) (No3)
   2.0276e-07 prot_P09211 [extracellular] + pmet_HMR_2071_REV [peroxisome] → 2-hydroxyestrone-1-S-glutathione [peroxisome]
   Genes: GSTP1

1252. (reversible) (No4)
   2.0276e-07 prot_Q99735 [extracellular] + pmet_HMR_2071_REV [peroxisome] → 2-hydroxyestrone-1-S-glutathione [peroxisome]
   Genes: MGST2

1253. (reversible) (No5)
   2.0276e-07 prot_O43708 [extracellular] + pmet_HMR_2071_REV [peroxisome] → 2-hydroxyestrone-1-S-glutathione [peroxisome]
   Genes: GSTZ1

1254. (reversible) (No6)
   2.0276e-07 prot_P0CG30 [extracellular] + pmet_HMR_2071_REV [peroxisome] → 2-hydroxyestrone-1-S-glutathione [peroxisome]
   Genes: GSTT2B

1255. (reversible) (No7)
   2.0276e-07 prot_P09488 [extracellular] + pmet_HMR_2071_REV [peroxisome] → 2-hydroxyestrone-1-S-glutathione [peroxisome]
   Genes: GSTM1

1256. (reversible) (No8)
   2.0276e-07 prot_P46439 [extracellular] + pmet_HMR_2071_REV [peroxisome] → 2-hydroxyestrone-1-S-glutathione [peroxisome]
   Genes: GSTM5

1257. (reversible) (No9)
   2.0276e-07 prot_P21266 [extracellular] + pmet_HMR_2071_REV [peroxisome] → 2-hydroxyestrone-1-S-glutathione [peroxisome]
   Genes: GSTM3

1258. (reversible) (No10)
   2.0276e-07 prot_O14880 [extracellular] + pmet_HMR_2071_REV [peroxisome] → 2-hydroxyestrone-1-S-glutathione [peroxisome]
   Genes: MGST3

1259. (reversible) (No11)
   2.0276e-07 prot_P78417 [extracellular] + pmet_HMR_2071_REV [peroxisome] → 2-hydroxyestrone-1-S-glutathione [peroxisome]
   Genes: GSTO1

1260. (reversible) (No12)
   2.0276e-07 prot_O60760 [extracellular] + pmet_HMR_2071_REV [peroxisome] → 2-hydroxyestrone-1-S-glutathione [peroxisome]
   Genes: HPGDS

1261. (reversible) (No13)
   2.0276e-07 prot_Q03013 [extracellular] + pmet_HMR_2071_REV [peroxisome] → 2-hydroxyestrone-1-S-glutathione [peroxisome]
   Genes: GSTM4

1262. (reversible) (No14)
   2.0276e-07 prot_O15217 [extracellular] + pmet_HMR_2071_REV [peroxisome] → 2-hydroxyestrone-1-S-glutathione [peroxisome]
   Genes: GSTA4

1263. (reversible) (No15)
   2.0276e-07 prot_Q16772 [extracellular] + pmet_HMR_2071_REV [peroxisome] → 2-hydroxyestrone-1-S-glutathione [peroxisome]
   Genes: GSTA3

1264. (reversible) (No16)
   2.0276e-07 prot_Q7RTV2 [extracellular] + pmet_HMR_2071_REV [peroxisome] → 2-hydroxyestrone-1-S-glutathione [peroxisome]
   Genes: GSTA5

1265. (reversible) (No17)
   2.0276e-07 prot_Q9Y2Q3 [extracellular] + pmet_HMR_2071_REV [peroxisome] → 2-hydroxyestrone-1-S-glutathione [peroxisome]
   Genes: GSTK1

1266. (reversible) (No18)
   2.0276e-07 prot_P28161 [extracellular] + pmet_HMR_2071_REV [peroxisome] → 2-hydroxyestrone-1-S-glutathione [peroxisome]
   Genes: GSTM2

1267. (reversible) (No19)
   2.0276e-07 prot_P08263 [extracellular] + pmet_HMR_2071_REV [peroxisome] → 2-hydroxyestrone-1-S-glutathione [peroxisome]
   Genes: GSTA1

1268. (reversible) (No20)
   2.0276e-07 prot_P09210 [extracellular] + pmet_HMR_2071_REV [peroxisome] → 2-hydroxyestrone-1-S-glutathione [peroxisome]
   Genes: GSTA2

1269. (reversible) (No21)
   2.0276e-07 prot_P30711 [extracellular] + pmet_HMR_2071_REV [peroxisome] → 2-hydroxyestrone-1-S-glutathione [peroxisome]
   Genes: GSTT1

1270. (reversible) (arm)
   estrone-2,3-quinone + GSH → pmet_HMR_2075_REV  (peroxisome)
   Genes: MGST1 or GSTO2 or GSTP1 or MGST2 or GSTT2 or GSTZ1 or GSTT2B or GSTM1 or GSTM5 or GSTM3 or MGST3 or GSTO1 or HPGDS or GSTM4 or GSTA4 or GSTA3 or GSTA5 or GSTK1 or GSTM2 or GSTA1 or GSTA2 or GSTT1

1271. (reversible) (No1)
   2.0276e-07 prot_P10620 [extracellular] + pmet_HMR_2075_REV [peroxisome] → 2-hydroxyestrone-4-S-glutathione [peroxisome]
   Genes: MGST1

1272. (arm)
   2-hydroxyestrone-4-S-glutathione → pmet_HMR_2075  (peroxisome)
   Genes: MGST1 or GSTO2 or GSTP1 or MGST2 or GSTT2 or GSTZ1 or GSTT2B or GSTM1 or GSTM5 or GSTM3 or MGST3 or GSTO1 or HPGDS or GSTM4 or GSTA4 or GSTA3 or GSTA5 or GSTK1 or GSTM2 or GSTA1 or GSTA2 or GSTT1

1273. (No1)
   2.8935e-08 prot_P10620 [extracellular] + pmet_HMR_2075 [peroxisome] → estrone-2,3-quinone [peroxisome] + GSH [peroxisome]
   Genes: MGST1

1274. (arm)
   17beta-estradiol-3,4-quinone + GSH → pmet_HMR_2098  (peroxisome)
   Genes: MGST1 or GSTO2 or GSTP1 or MGST2 or GSTT2 or GSTZ1 or GSTT2B or GSTM1 or GSTM5 or GSTM3 or MGST3 or GSTO1 or HPGDS or GSTM4 or GSTA4 or GSTA3 or GSTA5 or GSTK1 or GSTM2 or GSTA1 or GSTA2 or GSTT1

1275. (No1)
   2.0276e-07 prot_P10620 [extracellular] + pmet_HMR_2098 [peroxisome] → 4-hydroxy-17beta-estradiol-2-S-glutathione [peroxisome]
   Genes: MGST1

1276. (reversible) (arm)
   4-hydroxy-17beta-estradiol-2-S-glutathione → pmet_HMR_2098_REV  (peroxisome)
   Genes: MGST1 or GSTO2 or GSTP1 or MGST2 or GSTT2 or GSTZ1 or GSTT2B or GSTM1 or GSTM5 or GSTM3 or MGST3 or GSTO1 or HPGDS or GSTM4 or GSTA4 or GSTA3 or GSTA5 or GSTK1 or GSTM2 or GSTA1 or GSTA2 or GSTT1

1277. (reversible) (No1)
   2.8935e-08 prot_P10620 [extracellular] + pmet_HMR_2098_REV [peroxisome] → 17beta-estradiol-3,4-quinone [peroxisome] + GSH [peroxisome]
   Genes: MGST1

1278. (arm)
   17beta-estradiol-2,3-quinone + GSH → pmet_HMR_2109  (peroxisome)
   Genes: MGST1 or GSTO2 or GSTP1 or MGST2 or GSTT2 or GSTZ1 or GSTT2B or GSTM1 or GSTM5 or GSTM3 or MGST3 or GSTO1 or HPGDS or GSTM4 or GSTA4 or GSTA3 or GSTA5 or GSTK1 or GSTM2 or GSTA1 or GSTA2 or GSTT1

1279. (No1)
   2.0276e-07 prot_P10620 [extracellular] + pmet_HMR_2109 [peroxisome] → 2-hydroxy-17beta-estradiol-4-S-glutathione [peroxisome]
   Genes: MGST1

1280. (reversible) (arm)
   2-hydroxy-17beta-estradiol-4-S-glutathione → pmet_HMR_2109_REV  (peroxisome)
   Genes: MGST1 or GSTO2 or GSTP1 or MGST2 or GSTT2 or GSTZ1 or GSTT2B or GSTM1 or GSTM5 or GSTM3 or MGST3 or GSTO1 or HPGDS or GSTM4 or GSTA4 or GSTA3 or GSTA5 or GSTK1 or GSTM2 or GSTA1 or GSTA2 or GSTT1

1281. (reversible) (No1)
   2.8935e-08 prot_P10620 [extracellular] + pmet_HMR_2109_REV [peroxisome] → 17beta-estradiol-2,3-quinone [peroxisome] + GSH [peroxisome]
   Genes: MGST1

1282. (arm)
   17beta-estradiol-2,3-quinone + GSH → pmet_HMR_2113  (peroxisome)
   Genes: MGST1 or GSTO2 or GSTP1 or MGST2 or GSTT2 or GSTZ1 or GSTT2B or GSTM1 or GSTM5 or GSTM3 or MGST3 or GSTO1 or HPGDS or GSTM4 or GSTA4 or GSTA3 or GSTA5 or GSTK1 or GSTM2 or GSTA1 or GSTA2 or GSTT1

1283. (No1)
   2.0276e-07 prot_P10620 [extracellular] + pmet_HMR_2113 [peroxisome] → 2-hydroxy-17beta-estradiol-1-S-glutathione [peroxisome]
   Genes: MGST1

1284. (reversible) (arm)
   2-hydroxy-17beta-estradiol-1-S-glutathione → pmet_HMR_2113_REV  (peroxisome)
   Genes: MGST1 or GSTO2 or GSTP1 or MGST2 or GSTT2 or GSTZ1 or GSTT2B or GSTM1 or GSTM5 or GSTM3 or MGST3 or GSTO1 or HPGDS or GSTM4 or GSTA4 or GSTA3 or GSTA5 or GSTK1 or GSTM2 or GSTA1 or GSTA2 or GSTT1

1285. (reversible) (No1)
   2.8935e-08 prot_P10620 [extracellular] + pmet_HMR_2113_REV [peroxisome] → 17beta-estradiol-2,3-quinone [peroxisome] + GSH [peroxisome]
   Genes: MGST1

1286. (reversible) (arm)
   estrone-3,4-quinone + GSH → pmet_HMR_2086_REV  (peroxisome)
   Genes: MGST1 or GSTO2 or GSTP1 or MGST2 or GSTT2 or GSTZ1 or GSTT2B or GSTM1 or GSTM5 or GSTM3 or MGST3 or GSTO1 or HPGDS or GSTM4 or GSTA4 or GSTA3 or GSTA5 or GSTK1 or GSTM2 or GSTA1 or GSTA2 or GSTT1

1287. (reversible) (No1)
   2.0276e-07 prot_P10620 [extracellular] + pmet_HMR_2086_REV [peroxisome] → 4-hydroxyestrone-2-S-glutathione [peroxisome]
   Genes: MGST1

1288. (arm)
   4-hydroxyestrone-2-S-glutathione → pmet_HMR_2086  (peroxisome)
   Genes: MGST1 or GSTO2 or GSTP1 or MGST2 or GSTT2 or GSTZ1 or GSTT2B or GSTM1 or GSTM5 or GSTM3 or MGST3 or GSTO1 or HPGDS or GSTM4 or GSTA4 or GSTA3 or GSTA5 or GSTK1 or GSTM2 or GSTA1 or GSTA2 or GSTT1

1289. (No1)
   2.8935e-08 prot_P10620 [extracellular] + pmet_HMR_2086 [peroxisome] → estrone-3,4-quinone [peroxisome] + GSH [peroxisome]
   Genes: MGST1

1290. (No2)
   2.8935e-08 prot_Q9H4Y5 [extracellular] + pmet_HMR_2086 [peroxisome] → estrone-3,4-quinone [peroxisome] + GSH [peroxisome]
   Genes: GSTO2

1291. (No3)
   2.8935e-08 prot_P09211 [extracellular] + pmet_HMR_2086 [peroxisome] → estrone-3,4-quinone [peroxisome] + GSH [peroxisome]
   Genes: GSTP1

1292. (No4)
   2.8935e-08 prot_Q99735 [extracellular] + pmet_HMR_2086 [peroxisome] → estrone-3,4-quinone [peroxisome] + GSH [peroxisome]
   Genes: MGST2

1293. (No5)
   2.8935e-08 prot_O43708 [extracellular] + pmet_HMR_2086 [peroxisome] → estrone-3,4-quinone [peroxisome] + GSH [peroxisome]
   Genes: GSTZ1

1294. (No6)
   2.8935e-08 prot_P0CG30 [extracellular] + pmet_HMR_2086 [peroxisome] → estrone-3,4-quinone [peroxisome] + GSH [peroxisome]
   Genes: GSTT2B

1295. (No7)
   2.8935e-08 prot_P09488 [extracellular] + pmet_HMR_2086 [peroxisome] → estrone-3,4-quinone [peroxisome] + GSH [peroxisome]
   Genes: GSTM1

1296. (No8)
   2.8935e-08 prot_P46439 [extracellular] + pmet_HMR_2086 [peroxisome] → estrone-3,4-quinone [peroxisome] + GSH [peroxisome]
   Genes: GSTM5

1297. (No9)
   2.8935e-08 prot_P21266 [extracellular] + pmet_HMR_2086 [peroxisome] → estrone-3,4-quinone [peroxisome] + GSH [peroxisome]
   Genes: GSTM3

1298. (No10)
   2.8935e-08 prot_O14880 [extracellular] + pmet_HMR_2086 [peroxisome] → estrone-3,4-quinone [peroxisome] + GSH [peroxisome]
   Genes: MGST3

1299. (No11)
   2.8935e-08 prot_P78417 [extracellular] + pmet_HMR_2086 [peroxisome] → estrone-3,4-quinone [peroxisome] + GSH [peroxisome]
   Genes: GSTO1

1300. (No12)
   2.8935e-08 prot_O60760 [extracellular] + pmet_HMR_2086 [peroxisome] → estrone-3,4-quinone [peroxisome] + GSH [peroxisome]
   Genes: HPGDS

1301. (No13)
   2.8935e-08 prot_Q03013 [extracellular] + pmet_HMR_2086 [peroxisome] → estrone-3,4-quinone [peroxisome] + GSH [peroxisome]
   Genes: GSTM4

1302. (No14)
   2.8935e-08 prot_O15217 [extracellular] + pmet_HMR_2086 [peroxisome] → estrone-3,4-quinone [peroxisome] + GSH [peroxisome]
   Genes: GSTA4

1303. (No15)
   2.8935e-08 prot_Q16772 [extracellular] + pmet_HMR_2086 [peroxisome] → estrone-3,4-quinone [peroxisome] + GSH [peroxisome]
   Genes: GSTA3

1304. (No16)
   2.8935e-08 prot_Q7RTV2 [extracellular] + pmet_HMR_2086 [peroxisome] → estrone-3,4-quinone [peroxisome] + GSH [peroxisome]
   Genes: GSTA5

1305. (No17)
   2.8935e-08 prot_Q9Y2Q3 [extracellular] + pmet_HMR_2086 [peroxisome] → estrone-3,4-quinone [peroxisome] + GSH [peroxisome]
   Genes: GSTK1

1306. (No18)
   2.8935e-08 prot_P28161 [extracellular] + pmet_HMR_2086 [peroxisome] → estrone-3,4-quinone [peroxisome] + GSH [peroxisome]
   Genes: GSTM2

1307. (No19)
   2.8935e-08 prot_P08263 [extracellular] + pmet_HMR_2086 [peroxisome] → estrone-3,4-quinone [peroxisome] + GSH [peroxisome]
   Genes: GSTA1

1308. (No20)
   2.8935e-08 prot_P09210 [extracellular] + pmet_HMR_2086 [peroxisome] → estrone-3,4-quinone [peroxisome] + GSH [peroxisome]
   Genes: GSTA2

1309. (No21)
   2.8935e-08 prot_P30711 [extracellular] + pmet_HMR_2086 [peroxisome] → estrone-3,4-quinone [peroxisome] + GSH [peroxisome]
   Genes: GSTT1

1310. (reversible) (No2)
   2.0276e-07 prot_Q9H4Y5 [extracellular] + pmet_HMR_2086_REV [peroxisome] → 4-hydroxyestrone-2-S-glutathione [peroxisome]
   Genes: GSTO2

1311. (reversible) (No3)
   2.0276e-07 prot_P09211 [extracellular] + pmet_HMR_2086_REV [peroxisome] → 4-hydroxyestrone-2-S-glutathione [peroxisome]
   Genes: GSTP1

1312. (reversible) (No4)
   2.0276e-07 prot_Q99735 [extracellular] + pmet_HMR_2086_REV [peroxisome] → 4-hydroxyestrone-2-S-glutathione [peroxisome]
   Genes: MGST2

1313. (reversible) (No5)
   2.0276e-07 prot_O43708 [extracellular] + pmet_HMR_2086_REV [peroxisome] → 4-hydroxyestrone-2-S-glutathione [peroxisome]
   Genes: GSTZ1

1314. (reversible) (No6)
   2.0276e-07 prot_P0CG30 [extracellular] + pmet_HMR_2086_REV [peroxisome] → 4-hydroxyestrone-2-S-glutathione [peroxisome]
   Genes: GSTT2B

1315. (reversible) (No7)
   2.0276e-07 prot_P09488 [extracellular] + pmet_HMR_2086_REV [peroxisome] → 4-hydroxyestrone-2-S-glutathione [peroxisome]
   Genes: GSTM1

1316. (reversible) (No8)
   2.0276e-07 prot_P46439 [extracellular] + pmet_HMR_2086_REV [peroxisome] → 4-hydroxyestrone-2-S-glutathione [peroxisome]
   Genes: GSTM5

1317. (reversible) (No9)
   2.0276e-07 prot_P21266 [extracellular] + pmet_HMR_2086_REV [peroxisome] → 4-hydroxyestrone-2-S-glutathione [peroxisome]
   Genes: GSTM3

1318. (reversible) (No10)
   2.0276e-07 prot_O14880 [extracellular] + pmet_HMR_2086_REV [peroxisome] → 4-hydroxyestrone-2-S-glutathione [peroxisome]
   Genes: MGST3

1319. (reversible) (No11)
   2.0276e-07 prot_P78417 [extracellular] + pmet_HMR_2086_REV [peroxisome] → 4-hydroxyestrone-2-S-glutathione [peroxisome]
   Genes: GSTO1

1320. (reversible) (No12)
   2.0276e-07 prot_O60760 [extracellular] + pmet_HMR_2086_REV [peroxisome] → 4-hydroxyestrone-2-S-glutathione [peroxisome]
   Genes: HPGDS

1321. (reversible) (No13)
   2.0276e-07 prot_Q03013 [extracellular] + pmet_HMR_2086_REV [peroxisome] → 4-hydroxyestrone-2-S-glutathione [peroxisome]
   Genes: GSTM4

1322. (reversible) (No14)
   2.0276e-07 prot_O15217 [extracellular] + pmet_HMR_2086_REV [peroxisome] → 4-hydroxyestrone-2-S-glutathione [peroxisome]
   Genes: GSTA4

1323. (reversible) (No15)
   2.0276e-07 prot_Q16772 [extracellular] + pmet_HMR_2086_REV [peroxisome] → 4-hydroxyestrone-2-S-glutathione [peroxisome]
   Genes: GSTA3

1324. (reversible) (No16)
   2.0276e-07 prot_Q7RTV2 [extracellular] + pmet_HMR_2086_REV [peroxisome] → 4-hydroxyestrone-2-S-glutathione [peroxisome]
   Genes: GSTA5

1325. (reversible) (No17)
   2.0276e-07 prot_Q9Y2Q3 [extracellular] + pmet_HMR_2086_REV [peroxisome] → 4-hydroxyestrone-2-S-glutathione [peroxisome]
   Genes: GSTK1

1326. (reversible) (No18)
   2.0276e-07 prot_P28161 [extracellular] + pmet_HMR_2086_REV [peroxisome] → 4-hydroxyestrone-2-S-glutathione [peroxisome]
   Genes: GSTM2

1327. (reversible) (No19)
   2.0276e-07 prot_P08263 [extracellular] + pmet_HMR_2086_REV [peroxisome] → 4-hydroxyestrone-2-S-glutathione [peroxisome]
   Genes: GSTA1

1328. (reversible) (No20)
   2.0276e-07 prot_P09210 [extracellular] + pmet_HMR_2086_REV [peroxisome] → 4-hydroxyestrone-2-S-glutathione [peroxisome]
   Genes: GSTA2

1329. (reversible) (No21)
   2.0276e-07 prot_P30711 [extracellular] + pmet_HMR_2086_REV [peroxisome] → 4-hydroxyestrone-2-S-glutathione [peroxisome]
   Genes: GSTT1

1330. (reversible) (No2)
   2.8935e-08 prot_Q9H4Y5 [extracellular] + pmet_HMR_2113_REV [peroxisome] → 17beta-estradiol-2,3-quinone [peroxisome] + GSH [peroxisome]
   Genes: GSTO2

1331. (reversible) (No3)
   2.8935e-08 prot_P09211 [extracellular] + pmet_HMR_2113_REV [peroxisome] → 17beta-estradiol-2,3-quinone [peroxisome] + GSH [peroxisome]
   Genes: GSTP1

1332. (reversible) (No4)
   2.8935e-08 prot_Q99735 [extracellular] + pmet_HMR_2113_REV [peroxisome] → 17beta-estradiol-2,3-quinone [peroxisome] + GSH [peroxisome]
   Genes: MGST2

1333. (reversible) (No5)
   2.8935e-08 prot_O43708 [extracellular] + pmet_HMR_2113_REV [peroxisome] → 17beta-estradiol-2,3-quinone [peroxisome] + GSH [peroxisome]
   Genes: GSTZ1

1334. (reversible) (No6)
   2.8935e-08 prot_P0CG30 [extracellular] + pmet_HMR_2113_REV [peroxisome] → 17beta-estradiol-2,3-quinone [peroxisome] + GSH [peroxisome]
   Genes: GSTT2B